One subsystem of results_no_weight_file (opencobra/cobratoolbox), a genome-scale metabolic model of Escherichia coli str. K-12 substr. MG1655: 198 reactions.
The model file names no subsystems; reactions are grouped by the subsystem or pathway that their identifiers have in BiGG, VMH, KEGG or MetaCyc, so a group may be only a fragment of its pathway.

1. Dihydrobiochanin-A:NADP+ delta2-oxidoreductase
   NADP+ + Dihydrobiochanin A <=> H+ + NADPH + Biochanin A  (cytosol)

2. S-Adenosyl-L-methionine:isoflavone 4-O'-methyltransferase
   amet + Genistein <=> S-Adenosyl-L-homocysteine + Biochanin A  (cytosol)

3. biochanin A,NADPH:oxygen oxidoreductase (2'-hydroxylating)
   H+ + NADPH + O2 + Biochanin A <=> H2O + NADP+ + Dehydroferreirin  (cytosol)

4. UDP-glucose:isoflavone 7-O-beta-D-glucosyltransferase
   udpg + Biochanin A <=> UDP C9H11N2O12P2 + Biochanin A-beta-D-glucoside  (cytosol)

5. malonyl-CoA:isoflavone-7-O-beta-D-glucoside 6''-O-malonyltransferase
   Malonyl CoA C24H33N7O19P3S + Biochanin A-beta-D-glucoside <=> CoA + Biochanin A 7-O-(6-O-malonyl-beta-D-glucoside)  (cytosol)

6. UDP-glucose:isoflavone 7-O-beta-D-glucosyltransferase
   udpg + Genistein <=> UDP C9H11N2O12P2 + Genistin  (cytosol)

7. malonyl-CoA:isoflavone-7-O-beta-D-glucoside 6"-O-malonyltransferase
   Malonyl CoA C24H33N7O19P3S + Genistin <=> CoA + Malonylgenistin  (cytosol)

8. UDP-glucose:isoflavone 7-O-beta-D-glucosyltransferase
   udpg + Glycitein <=> UDP C9H11N2O12P2 + Glycitin  (cytosol)

9. malonyl-CoA:isoflavone-7-O-beta-D-glucoside 6"-O-malonyltransferase
   Malonyl CoA C24H33N7O19P3S + Glycitin <=> CoA + Malonylglycitin  (cytosol)

10. UDP-glucose:isoflavone 7-O-beta-D-glucosyltransferase
   udpg + Daidzein <=> UDP C9H11N2O12P2 + Daidzin  (cytosol)

11. malonyl-CoA:isoflavone-7-O-beta-D-glucoside 6"-O-malonyltransferase
   Malonyl CoA C24H33N7O19P3S + Daidzin <=> CoA + Malonyldaidzin  (cytosol)

12. UDP-glucose:isoflavone 7-O-beta-D-glucosyltransferase
   udpg + Formononetin <=> UDP C9H11N2O12P2 + Ononin  (cytosol)

13. malonyl-CoA:isoflavone-7-O-beta-D-glucoside 6"-O-malonyltransferase
   Malonyl CoA C24H33N7O19P3S + Ononin <=> CoA + Formononetin 7-O-glucoside-6''-O-malonate  (cytosol)

14. rxn07546
   Formononetin 7-O-glucoside-6''-O-malonate <=> Ononin  (cytosol)

15. rxn07547
   Ononin <=> Formononetin  (cytosol)

16. formononetin,NADPH:oxygen oxidoreductase (3'-hydroxylating)
   H+ + NADPH + O2 + Formononetin <=> H2O + NADP+ + Calycosin  (cytosol)

17. rxn07558
   Calycosin <=> Rotenone  (cytosol)

18. rxn07559
   Calycosin <=> Pseudobaptigenin  (cytosol)

19. isoflavone,NADPH:oxygen oxidoreductase (2'-hydroxylating)
   H+ + NADPH + O2 + Pseudobaptigenin <=> H2O + NADP+ + 2',7-Dihydroxy-4',5'-methylenedioxyisoflavone  (cytosol)

20. (+)-sophorol:NADP+ oxidoreductase
   H+ + NADPH + 2',7-Dihydroxy-4',5'-methylenedioxyisoflavone <=> NADP+ + (+)-Sophorol  (cytosol)

21. (+)-maackiain:NADP+ 2'-oxidoreductase
   H+ + NADPH + (+)-Sophorol <=> H2O + NADP+ + (+)-Maackiain  (cytosol)

22. rxn07563
   (+)-Maackiain <=> (+)-6a-Hydroxymaackiain  (cytosol)

23. rxn07564
   (+)-6a-Hydroxymaackiain <=> Pisatin  (cytosol)

24. (-)-sophorol:NADP+ oxidoreductase
   H+ + NADPH + 2',7-Dihydroxy-4',5'-methylenedioxyisoflavone <=> NADP+ + (-)-Sophorol  (cytosol)

25. (-)-maackiain:NADP+ 2'-oxidoreductase
   H+ + NADPH + (-)-Sophorol <=> H2O + NADP+ + (-)-Maackiain  (cytosol)

26. UDP-glucose:isoflavone 7-O-beta-D-glucosyltransferase
   udpg + (-)-Maackiain <=> UDP C9H11N2O12P2 + Trifolirhizin  (cytosol)

27. malonyl-CoA:pterocarpan-7-O-beta-D-glucoside 6"-O-malonyltransferase
   Malonyl CoA C24H33N7O19P3S + Trifolirhizin <=> CoA + (-)-Maackiain-3-O-glucosyl-6''-O-malonate  (cytosol)

28. rxn07569
   (-)-Maackiain-3-O-glucosyl-6''-O-malonate <=> Trifolirhizin  (cytosol)

29. rxn07570
   Trifolirhizin <=> (-)-Maackiain  (cytosol)

30. UDP-glucose:isoflavone 7-O-beta-D-glucosyltransferase
   udpg + (-)-Medicarpin <=> UDP C9H11N2O12P2 + (-)-Medicocarpin  (cytosol)

31. malonyl-CoA:pterocarpan-7-O-beta-D-glucoside 6"-O-malonyltransferase
   Malonyl CoA C24H33N7O19P3S + (-)-Medicocarpin <=> CoA + Medicarpin 3-O-glucoside-6'-malonate  (cytosol)

32. rxn07556
   Medicarpin 3-O-glucoside-6'-malonate <=> (-)-Medicocarpin  (cytosol)

33. rxn07557
   (-)-Medicocarpin <=> (-)-Medicarpin  (cytosol)

34. rxn07552
   DMI <=> (-)-Medicarpin  (cytosol)

35. rxn07553
   (-)-Medicarpin <=> (-)-Vestitol  (cytosol)

36. formononetin,NADPH:oxygen oxidoreductase (2'-hydroxylating)
   H+ + NADPH + O2 + Formononetin <=> H2O + NADP+ + 2'-Hydroformononetin  (cytosol)

37. vestitone:NADP+ oxidoreductase
   H+ + NADPH + 2'-Hydroformononetin <=> NADP+ + Vestitone  (cytosol)

38. rxn07551
   Vestitone <=> DMI  (cytosol)

39. rxn07549
   2'-Hydroformononetin <=> 7-Hydroxy-2',4',5'-trimethoxyisoflavone  (cytosol)

40. rxn07550
   7-Hydroxy-2',4',5'-trimethoxyisoflavone <=> 9-Demethylmunduserone  (cytosol)

41. S-adenosyl-L-methionine:isoflavone 4'-O-methyltransferase
   amet + Daidzein <=> S-Adenosyl-L-homocysteine + Formononetin  (cytosol)

42. 2,7-dihydroxy-4'-methoxyisoflavanone hydro-lyase
   2,7-Dihydroxy-4'-methoxyisoflavanone <=> H2O + Formononetin  (cytosol)

43. S-adenosyl-L-methionine:hydroxyisoflavone 7-O-methyltransferase
   amet + Genistein <=> S-Adenosyl-L-homocysteine + Prunetin  (cytosol)

44. S-adenosyl-L-methionine:isoflavone 4'-O-methyltransferase
   amet + 2,7,4'-Trihydroxyisoflavanone <=> S-Adenosyl-L-homocysteine + 2,7-Dihydroxy-4'-methoxyisoflavanone  (cytosol)

45. S-adenosyl-L-methionine:hydroxyisoflavone 7-O-methyltransferase
   amet + Daidzein <=> S-Adenosyl-L-homocysteine + Isoformononetin  (cytosol)

46. biochanin A,NADPH:oxygen oxidoreductase (3'-hydroxylating)
   H+ + NADPH + O2 + Biochanin A <=> H2O + NADP+ + Pratensein  (cytosol)

47. 2'-hydroxy-2,3-dihydrodaidzein:NADP+ 2-oxidoreductase
   NADP+ + 2'-Hydroxydihydrodaidzein <=> H+ + NADPH + 2'-Hydroxydaidzein  (cytosol)

48. formononetin,NADPH:oxygen oxidoreductase (2'-hydroxylating)
   H+ + NADPH + O2 + Daidzein <=> H2O + NADP+ + 2'-Hydroxydaidzein  (cytosol)

49. rxn07525
   H+ + NADPH + O2 + Liquiritigenin <=> H2O + NADP+ + 6,7,4'-Trihydroxyflavanone  (cytosol)

50. 6,7,4'-trihydroxyflavanone,NADPH:oxygen oxidoreductase
   H+ + NADPH + O2 + 6,7,4'-Trihydroxyflavanone <=> H2O + NADP+ + 2,6,7,4'-Tetrahydroxyisoflavanone  (cytosol)

51. rxn07530
   2,6,7,4'-Tetrahydroxyisoflavanone <=> 6-Hydroxydaidzein  (cytosol)

52. rxn07531
   6-Hydroxydaidzein <=> Glycitein  (cytosol)

53. (6aR,11aR)-3,9-dihydroxypterocarpan:NADP+ 2'-oxidoreductase
   H+ + NADPH + 2'-Hydroxydihydrodaidzein <=> H2O + NADP+ + (6aR,11aR)-3,9-Dihydroxypterocarpan  (cytosol)

54. (6aR,11aR)-3,9-dihydroxypterocarpan,NADPH:oxygen oxidoreductase
   H+ + NADPH + O2 + (6aR,11aR)-3,9-Dihydroxypterocarpan <=> H2O + NADP+ + (-)-Glycinol  (cytosol)

55. dimethylallyl-diphosphate:(6aS,11aS)-3,6a,9-trihydroxypterocarpan
   dmpp + (-)-Glycinol <=> Diphosphate + Glyceocarpin  (cytosol)

56. 2-dimethylallyl-(6aS,11aS)-3,6a,9-trihydroxypterocarpan,NADPH:oxygen
   H+ + NADPH + O2 + Glyceocarpin <=> 2 H2O + NADP+ + (-)-Glyceollin II  (cytosol)

57. 2-dimethylallyl-(6aS,11aS)-3,6a,9-trihydroxypterocarpan,NADPH:oxygen
   H+ + NADPH + O2 + Glyceocarpin <=> 2 H2O + NADP+ + Glyceollin III  (cytosol)

58. dimethylallyl-diphosphate:(6aS,11aS)-3,6a,9-trihydroxypterocarpan
   dmpp + (-)-Glycinol <=> Diphosphate + 4-Dimethylallylglycinol  (cytosol)

59. 4-dimethylallyl-(6aS,11aS)-3,6a,9-trihydroxypterocarpan,NADPH:oxygen
   H+ + NADPH + O2 + 4-Dimethylallylglycinol <=> 2 H2O + NADP+ + Glyceollin  (cytosol)

60. liquiritigenin,NADPH:oxygen oxidoreductase (isoflavanone-forming)
   H+ + NADPH + O2 + Liquiritigenin <=> H2O + NADP+ + 2,7,4'-Trihydroxyisoflavanone  (cytosol)

61. 2,7,4'-trihydroxyisoflavanone hydro-lyase (daidzein-forming)
   2,7,4'-Trihydroxyisoflavanone <=> H2O + Daidzein  (cytosol)

62. rxn07539
   Daidzein <=> Anhydroglycinol  (cytosol)

63. rxn07540
   Anhydroglycinol <=> Coumestrol  (cytosol)

64. naringenin,NADPH:oxygen oxidoreductase (isoflavanone-forming)
   H+ + NADPH + O2 + Naringenin <=> H2O + NADP+ + 2-Hydroxy-2,3-dihydrogenistein  (cytosol)

65. 2-hydroxy-2,3-dihydrogenistein hydro-lyase (genistein-forming)
   2-Hydroxy-2,3-dihydrogenistein <=> H2O + Genistein  (cytosol)

66. formononetin,NADPH:oxygen oxidoreductase (2'-hydroxylating)
   H+ + NADPH + O2 + Genistein <=> H2O + NADP+ + 2'-Hydroxygenistein  (cytosol)

67. Dihydrobiochanin-A:NADP+ delta2-oxidoreductase
   NADP+ + Dihydrobiochanin A <=> H+ + NADPH + Biochanin A  (extracellular space)

68. S-Adenosyl-L-methionine:isoflavone 4-O'-methyltransferase
   amet + Genistein <=> S-Adenosyl-L-homocysteine + Biochanin A  (extracellular space)

69. biochanin A,NADPH:oxygen oxidoreductase (2'-hydroxylating)
   H+ + O2 + NADPH + Biochanin A <=> H2O + NADP+ + Dehydroferreirin  (extracellular space)

70. UDP-glucose:isoflavone 7-O-beta-D-glucosyltransferase
   udpg + Biochanin A <=> UDP C9H11N2O12P2 + Biochanin A-beta-D-glucoside  (extracellular space)

71. malonyl-CoA:isoflavone-7-O-beta-D-glucoside 6''-O-malonyltransferase
   Malonyl CoA C24H33N7O19P3S + Biochanin A-beta-D-glucoside <=> CoA + Biochanin A 7-O-(6-O-malonyl-beta-D-glucoside)  (extracellular space)

72. UDP-glucose:isoflavone 7-O-beta-D-glucosyltransferase
   udpg + Genistein <=> UDP C9H11N2O12P2 + Genistin  (extracellular space)

73. malonyl-CoA:isoflavone-7-O-beta-D-glucoside 6"-O-malonyltransferase
   Malonyl CoA C24H33N7O19P3S + Genistin <=> CoA + Malonylgenistin  (extracellular space)

74. UDP-glucose:isoflavone 7-O-beta-D-glucosyltransferase
   udpg + Glycitein <=> UDP C9H11N2O12P2 + Glycitin  (extracellular space)

75. malonyl-CoA:isoflavone-7-O-beta-D-glucoside 6"-O-malonyltransferase
   Malonyl CoA C24H33N7O19P3S + Glycitin <=> CoA + Malonylglycitin  (extracellular space)

76. UDP-glucose:isoflavone 7-O-beta-D-glucosyltransferase
   udpg + Daidzein <=> UDP C9H11N2O12P2 + Daidzin  (extracellular space)

77. malonyl-CoA:isoflavone-7-O-beta-D-glucoside 6"-O-malonyltransferase
   Malonyl CoA C24H33N7O19P3S + Daidzin <=> CoA + Malonyldaidzin  (extracellular space)

78. UDP-glucose:isoflavone 7-O-beta-D-glucosyltransferase
   udpg + Formononetin <=> UDP C9H11N2O12P2 + Ononin  (extracellular space)

79. malonyl-CoA:isoflavone-7-O-beta-D-glucoside 6"-O-malonyltransferase
   Malonyl CoA C24H33N7O19P3S + Ononin <=> CoA + Formononetin 7-O-glucoside-6''-O-malonate  (extracellular space)

80. rxn07546
   Formononetin 7-O-glucoside-6''-O-malonate <=> Ononin  (extracellular space)

81. rxn07547
   Ononin <=> Formononetin  (extracellular space)

82. formononetin,NADPH:oxygen oxidoreductase (3'-hydroxylating)
   H+ + O2 + NADPH + Formononetin <=> H2O + NADP+ + Calycosin  (extracellular space)

83. rxn07558
   Calycosin <=> Rotenone  (extracellular space)

84. rxn07559
   Calycosin <=> Pseudobaptigenin  (extracellular space)

85. isoflavone,NADPH:oxygen oxidoreductase (2'-hydroxylating)
   H+ + O2 + NADPH + Pseudobaptigenin <=> H2O + NADP+ + 2',7-Dihydroxy-4',5'-methylenedioxyisoflavone  (extracellular space)

86. (+)-sophorol:NADP+ oxidoreductase
   H+ + NADPH + 2',7-Dihydroxy-4',5'-methylenedioxyisoflavone <=> NADP+ + (+)-Sophorol  (extracellular space)

87. (+)-maackiain:NADP+ 2'-oxidoreductase
   H+ + NADPH + (+)-Sophorol <=> H2O + NADP+ + (+)-Maackiain  (extracellular space)

88. rxn07563
   (+)-Maackiain <=> (+)-6a-Hydroxymaackiain  (extracellular space)

89. rxn07564
   (+)-6a-Hydroxymaackiain <=> Pisatin  (extracellular space)

90. (-)-sophorol:NADP+ oxidoreductase
   H+ + NADPH + 2',7-Dihydroxy-4',5'-methylenedioxyisoflavone <=> NADP+ + (-)-Sophorol  (extracellular space)

91. (-)-maackiain:NADP+ 2'-oxidoreductase
   H+ + NADPH + (-)-Sophorol <=> H2O + NADP+ + (-)-Maackiain  (extracellular space)

92. UDP-glucose:isoflavone 7-O-beta-D-glucosyltransferase
   udpg + (-)-Maackiain <=> UDP C9H11N2O12P2 + Trifolirhizin  (extracellular space)

93. malonyl-CoA:pterocarpan-7-O-beta-D-glucoside 6"-O-malonyltransferase
   Malonyl CoA C24H33N7O19P3S + Trifolirhizin <=> CoA + (-)-Maackiain-3-O-glucosyl-6''-O-malonate  (extracellular space)

94. rxn07569
   (-)-Maackiain-3-O-glucosyl-6''-O-malonate <=> Trifolirhizin  (extracellular space)

95. rxn07570
   Trifolirhizin <=> (-)-Maackiain  (extracellular space)

96. UDP-glucose:isoflavone 7-O-beta-D-glucosyltransferase
   udpg + (-)-Medicarpin <=> UDP C9H11N2O12P2 + (-)-Medicocarpin  (extracellular space)

97. malonyl-CoA:pterocarpan-7-O-beta-D-glucoside 6"-O-malonyltransferase
   Malonyl CoA C24H33N7O19P3S + (-)-Medicocarpin <=> CoA + Medicarpin 3-O-glucoside-6'-malonate  (extracellular space)

98. rxn07556
   Medicarpin 3-O-glucoside-6'-malonate <=> (-)-Medicocarpin  (extracellular space)

99. rxn07557
   (-)-Medicocarpin <=> (-)-Medicarpin  (extracellular space)

100. rxn07552
   DMI <=> (-)-Medicarpin  (extracellular space)

101. rxn07553
   (-)-Medicarpin <=> (-)-Vestitol  (extracellular space)

102. formononetin,NADPH:oxygen oxidoreductase (2'-hydroxylating)
   H+ + O2 + NADPH + Formononetin <=> H2O + NADP+ + 2'-Hydroformononetin  (extracellular space)

103. vestitone:NADP+ oxidoreductase
   H+ + NADPH + 2'-Hydroformononetin <=> NADP+ + Vestitone  (extracellular space)

104. rxn07551
   Vestitone <=> DMI  (extracellular space)

105. rxn07549
   2'-Hydroformononetin <=> 7-Hydroxy-2',4',5'-trimethoxyisoflavone  (extracellular space)

106. rxn07550
   7-Hydroxy-2',4',5'-trimethoxyisoflavone <=> 9-Demethylmunduserone  (extracellular space)

107. S-adenosyl-L-methionine:isoflavone 4'-O-methyltransferase
   amet + Daidzein <=> S-Adenosyl-L-homocysteine + Formononetin  (extracellular space)

108. 2,7-dihydroxy-4'-methoxyisoflavanone hydro-lyase
   2,7-Dihydroxy-4'-methoxyisoflavanone <=> H2O + Formononetin  (extracellular space)

109. S-adenosyl-L-methionine:hydroxyisoflavone 7-O-methyltransferase
   amet + Genistein <=> S-Adenosyl-L-homocysteine + Prunetin  (extracellular space)

110. S-adenosyl-L-methionine:isoflavone 4'-O-methyltransferase
   amet + 2,7,4'-Trihydroxyisoflavanone <=> S-Adenosyl-L-homocysteine + 2,7-Dihydroxy-4'-methoxyisoflavanone  (extracellular space)

111. S-adenosyl-L-methionine:hydroxyisoflavone 7-O-methyltransferase
   amet + Daidzein <=> S-Adenosyl-L-homocysteine + Isoformononetin  (extracellular space)

112. biochanin A,NADPH:oxygen oxidoreductase (3'-hydroxylating)
   H+ + O2 + NADPH + Biochanin A <=> H2O + NADP+ + Pratensein  (extracellular space)

113. 2'-hydroxy-2,3-dihydrodaidzein:NADP+ 2-oxidoreductase
   NADP+ + 2'-Hydroxydihydrodaidzein <=> H+ + NADPH + 2'-Hydroxydaidzein  (extracellular space)

114. formononetin,NADPH:oxygen oxidoreductase (2'-hydroxylating)
   H+ + O2 + NADPH + Daidzein <=> H2O + NADP+ + 2'-Hydroxydaidzein  (extracellular space)

115. rxn07525
   H+ + O2 + NADPH + Liquiritigenin <=> H2O + NADP+ + 6,7,4'-Trihydroxyflavanone  (extracellular space)

116. 6,7,4'-trihydroxyflavanone,NADPH:oxygen oxidoreductase
   H+ + O2 + NADPH + 6,7,4'-Trihydroxyflavanone <=> H2O + NADP+ + 2,6,7,4'-Tetrahydroxyisoflavanone  (extracellular space)

117. rxn07530
   2,6,7,4'-Tetrahydroxyisoflavanone <=> 6-Hydroxydaidzein  (extracellular space)

118. rxn07531
   6-Hydroxydaidzein <=> Glycitein  (extracellular space)

119. (6aR,11aR)-3,9-dihydroxypterocarpan:NADP+ 2'-oxidoreductase
   H+ + NADPH + 2'-Hydroxydihydrodaidzein <=> H2O + NADP+ + (6aR,11aR)-3,9-Dihydroxypterocarpan  (extracellular space)

120. (6aR,11aR)-3,9-dihydroxypterocarpan,NADPH:oxygen oxidoreductase
   H+ + O2 + NADPH + (6aR,11aR)-3,9-Dihydroxypterocarpan <=> H2O + NADP+ + (-)-Glycinol  (extracellular space)

121. dimethylallyl-diphosphate:(6aS,11aS)-3,6a,9-trihydroxypterocarpan
   dmpp + (-)-Glycinol <=> Diphosphate + Glyceocarpin  (extracellular space)

122. 2-dimethylallyl-(6aS,11aS)-3,6a,9-trihydroxypterocarpan,NADPH:oxygen
   H+ + O2 + NADPH + Glyceocarpin <=> 2 H2O + NADP+ + (-)-Glyceollin II  (extracellular space)

123. 2-dimethylallyl-(6aS,11aS)-3,6a,9-trihydroxypterocarpan,NADPH:oxygen
   H+ + O2 + NADPH + Glyceocarpin <=> 2 H2O + NADP+ + Glyceollin III  (extracellular space)

124. dimethylallyl-diphosphate:(6aS,11aS)-3,6a,9-trihydroxypterocarpan
   dmpp + (-)-Glycinol <=> Diphosphate + 4-Dimethylallylglycinol  (extracellular space)

125. 4-dimethylallyl-(6aS,11aS)-3,6a,9-trihydroxypterocarpan,NADPH:oxygen
   H+ + O2 + NADPH + 4-Dimethylallylglycinol <=> 2 H2O + NADP+ + Glyceollin  (extracellular space)

126. liquiritigenin,NADPH:oxygen oxidoreductase (isoflavanone-forming)
   H+ + O2 + NADPH + Liquiritigenin <=> H2O + NADP+ + 2,7,4'-Trihydroxyisoflavanone  (extracellular space)

127. 2,7,4'-trihydroxyisoflavanone hydro-lyase (daidzein-forming)
   2,7,4'-Trihydroxyisoflavanone <=> H2O + Daidzein  (extracellular space)

128. rxn07539
   Daidzein <=> Anhydroglycinol  (extracellular space)

129. rxn07540
   Anhydroglycinol <=> Coumestrol  (extracellular space)

130. naringenin,NADPH:oxygen oxidoreductase (isoflavanone-forming)
   H+ + O2 + NADPH + Naringenin <=> H2O + NADP+ + 2-Hydroxy-2,3-dihydrogenistein  (extracellular space)

131. 2-hydroxy-2,3-dihydrogenistein hydro-lyase (genistein-forming)
   2-Hydroxy-2,3-dihydrogenistein <=> H2O + Genistein  (extracellular space)

132. formononetin,NADPH:oxygen oxidoreductase (2'-hydroxylating)
   H+ + O2 + NADPH + Genistein <=> H2O + NADP+ + 2'-Hydroxygenistein  (extracellular space)

133. Dihydrobiochanin-A:NADP+ delta2-oxidoreductase
   NADP+ + Dihydrobiochanin A <=> H+ + NADPH + Biochanin A  (periplasm)

134. S-Adenosyl-L-methionine:isoflavone 4-O'-methyltransferase
   amet + Genistein <=> S-Adenosyl-L-homocysteine + Biochanin A  (periplasm)

135. biochanin A,NADPH:oxygen oxidoreductase (2'-hydroxylating)
   H+ + O2 + NADPH + Biochanin A <=> H2O + NADP+ + Dehydroferreirin  (periplasm)

136. UDP-glucose:isoflavone 7-O-beta-D-glucosyltransferase
   udpg + Biochanin A <=> UDP C9H11N2O12P2 + Biochanin A-beta-D-glucoside  (periplasm)

137. malonyl-CoA:isoflavone-7-O-beta-D-glucoside 6''-O-malonyltransferase
   Malonyl CoA C24H33N7O19P3S + Biochanin A-beta-D-glucoside <=> CoA + Biochanin A 7-O-(6-O-malonyl-beta-D-glucoside)  (periplasm)

138. UDP-glucose:isoflavone 7-O-beta-D-glucosyltransferase
   udpg + Genistein <=> UDP C9H11N2O12P2 + Genistin  (periplasm)

139. malonyl-CoA:isoflavone-7-O-beta-D-glucoside 6"-O-malonyltransferase
   Malonyl CoA C24H33N7O19P3S + Genistin <=> CoA + Malonylgenistin  (periplasm)

140. UDP-glucose:isoflavone 7-O-beta-D-glucosyltransferase
   udpg + Glycitein <=> UDP C9H11N2O12P2 + Glycitin  (periplasm)

141. malonyl-CoA:isoflavone-7-O-beta-D-glucoside 6"-O-malonyltransferase
   Malonyl CoA C24H33N7O19P3S + Glycitin <=> CoA + Malonylglycitin  (periplasm)

142. UDP-glucose:isoflavone 7-O-beta-D-glucosyltransferase
   udpg + Daidzein <=> UDP C9H11N2O12P2 + Daidzin  (periplasm)

143. malonyl-CoA:isoflavone-7-O-beta-D-glucoside 6"-O-malonyltransferase
   Malonyl CoA C24H33N7O19P3S + Daidzin <=> CoA + Malonyldaidzin  (periplasm)

144. UDP-glucose:isoflavone 7-O-beta-D-glucosyltransferase
   udpg + Formononetin <=> UDP C9H11N2O12P2 + Ononin  (periplasm)

145. malonyl-CoA:isoflavone-7-O-beta-D-glucoside 6"-O-malonyltransferase
   Malonyl CoA C24H33N7O19P3S + Ononin <=> CoA + Formononetin 7-O-glucoside-6''-O-malonate  (periplasm)

146. rxn07546
   Formononetin 7-O-glucoside-6''-O-malonate <=> Ononin  (periplasm)

147. rxn07547
   Ononin <=> Formononetin  (periplasm)

148. formononetin,NADPH:oxygen oxidoreductase (3'-hydroxylating)
   H+ + O2 + NADPH + Formononetin <=> H2O + NADP+ + Calycosin  (periplasm)

149. rxn07558
   Calycosin <=> Rotenone  (periplasm)

150. rxn07559
   Calycosin <=> Pseudobaptigenin  (periplasm)

151. isoflavone,NADPH:oxygen oxidoreductase (2'-hydroxylating)
   H+ + O2 + NADPH + Pseudobaptigenin <=> H2O + NADP+ + 2',7-Dihydroxy-4',5'-methylenedioxyisoflavone  (periplasm)

152. (+)-sophorol:NADP+ oxidoreductase
   H+ + NADPH + 2',7-Dihydroxy-4',5'-methylenedioxyisoflavone <=> NADP+ + (+)-Sophorol  (periplasm)

153. (+)-maackiain:NADP+ 2'-oxidoreductase
   H+ + NADPH + (+)-Sophorol <=> H2O + NADP+ + (+)-Maackiain  (periplasm)

154. rxn07563
   (+)-Maackiain <=> (+)-6a-Hydroxymaackiain  (periplasm)

155. rxn07564
   (+)-6a-Hydroxymaackiain <=> Pisatin  (periplasm)

156. (-)-sophorol:NADP+ oxidoreductase
   H+ + NADPH + 2',7-Dihydroxy-4',5'-methylenedioxyisoflavone <=> NADP+ + (-)-Sophorol  (periplasm)

157. (-)-maackiain:NADP+ 2'-oxidoreductase
   H+ + NADPH + (-)-Sophorol <=> H2O + NADP+ + (-)-Maackiain  (periplasm)

158. UDP-glucose:isoflavone 7-O-beta-D-glucosyltransferase
   udpg + (-)-Maackiain <=> UDP C9H11N2O12P2 + Trifolirhizin  (periplasm)

159. malonyl-CoA:pterocarpan-7-O-beta-D-glucoside 6"-O-malonyltransferase
   Malonyl CoA C24H33N7O19P3S + Trifolirhizin <=> CoA + (-)-Maackiain-3-O-glucosyl-6''-O-malonate  (periplasm)

160. rxn07569
   (-)-Maackiain-3-O-glucosyl-6''-O-malonate <=> Trifolirhizin  (periplasm)

161. rxn07570
   Trifolirhizin <=> (-)-Maackiain  (periplasm)

162. UDP-glucose:isoflavone 7-O-beta-D-glucosyltransferase
   udpg + (-)-Medicarpin <=> UDP C9H11N2O12P2 + (-)-Medicocarpin  (periplasm)

163. malonyl-CoA:pterocarpan-7-O-beta-D-glucoside 6"-O-malonyltransferase
   Malonyl CoA C24H33N7O19P3S + (-)-Medicocarpin <=> CoA + Medicarpin 3-O-glucoside-6'-malonate  (periplasm)

164. rxn07556
   Medicarpin 3-O-glucoside-6'-malonate <=> (-)-Medicocarpin  (periplasm)

165. rxn07557
   (-)-Medicocarpin <=> (-)-Medicarpin  (periplasm)

166. rxn07552
   DMI <=> (-)-Medicarpin  (periplasm)

167. rxn07553
   (-)-Medicarpin <=> (-)-Vestitol  (periplasm)

168. formononetin,NADPH:oxygen oxidoreductase (2'-hydroxylating)
   H+ + O2 + NADPH + Formononetin <=> H2O + NADP+ + 2'-Hydroformononetin  (periplasm)

169. vestitone:NADP+ oxidoreductase
   H+ + NADPH + 2'-Hydroformononetin <=> NADP+ + Vestitone  (periplasm)

170. rxn07551
   Vestitone <=> DMI  (periplasm)

171. rxn07549
   2'-Hydroformononetin <=> 7-Hydroxy-2',4',5'-trimethoxyisoflavone  (periplasm)

172. rxn07550
   7-Hydroxy-2',4',5'-trimethoxyisoflavone <=> 9-Demethylmunduserone  (periplasm)

173. S-adenosyl-L-methionine:isoflavone 4'-O-methyltransferase
   amet + Daidzein <=> S-Adenosyl-L-homocysteine + Formononetin  (periplasm)

174. 2,7-dihydroxy-4'-methoxyisoflavanone hydro-lyase
   2,7-Dihydroxy-4'-methoxyisoflavanone <=> H2O + Formononetin  (periplasm)

175. S-adenosyl-L-methionine:hydroxyisoflavone 7-O-methyltransferase
   amet + Genistein <=> S-Adenosyl-L-homocysteine + Prunetin  (periplasm)

176. S-adenosyl-L-methionine:isoflavone 4'-O-methyltransferase
   amet + 2,7,4'-Trihydroxyisoflavanone <=> S-Adenosyl-L-homocysteine + 2,7-Dihydroxy-4'-methoxyisoflavanone  (periplasm)

177. S-adenosyl-L-methionine:hydroxyisoflavone 7-O-methyltransferase
   amet + Daidzein <=> S-Adenosyl-L-homocysteine + Isoformononetin  (periplasm)

178. biochanin A,NADPH:oxygen oxidoreductase (3'-hydroxylating)
   H+ + O2 + NADPH + Biochanin A <=> H2O + NADP+ + Pratensein  (periplasm)

179. 2'-hydroxy-2,3-dihydrodaidzein:NADP+ 2-oxidoreductase
   NADP+ + 2'-Hydroxydihydrodaidzein <=> H+ + NADPH + 2'-Hydroxydaidzein  (periplasm)

180. formononetin,NADPH:oxygen oxidoreductase (2'-hydroxylating)
   H+ + O2 + NADPH + Daidzein <=> H2O + NADP+ + 2'-Hydroxydaidzein  (periplasm)

181. rxn07525
   H+ + O2 + NADPH + Liquiritigenin <=> H2O + NADP+ + 6,7,4'-Trihydroxyflavanone  (periplasm)

182. 6,7,4'-trihydroxyflavanone,NADPH:oxygen oxidoreductase
   H+ + O2 + NADPH + 6,7,4'-Trihydroxyflavanone <=> H2O + NADP+ + 2,6,7,4'-Tetrahydroxyisoflavanone  (periplasm)

183. rxn07530
   2,6,7,4'-Tetrahydroxyisoflavanone <=> 6-Hydroxydaidzein  (periplasm)

184. rxn07531
   6-Hydroxydaidzein <=> Glycitein  (periplasm)

185. (6aR,11aR)-3,9-dihydroxypterocarpan:NADP+ 2'-oxidoreductase
   H+ + NADPH + 2'-Hydroxydihydrodaidzein <=> H2O + NADP+ + (6aR,11aR)-3,9-Dihydroxypterocarpan  (periplasm)

186. (6aR,11aR)-3,9-dihydroxypterocarpan,NADPH:oxygen oxidoreductase
   H+ + O2 + NADPH + (6aR,11aR)-3,9-Dihydroxypterocarpan <=> H2O + NADP+ + (-)-Glycinol  (periplasm)

187. dimethylallyl-diphosphate:(6aS,11aS)-3,6a,9-trihydroxypterocarpan
   dmpp + (-)-Glycinol <=> Diphosphate + Glyceocarpin  (periplasm)

188. 2-dimethylallyl-(6aS,11aS)-3,6a,9-trihydroxypterocarpan,NADPH:oxygen
   H+ + O2 + NADPH + Glyceocarpin <=> 2 H2O + NADP+ + (-)-Glyceollin II  (periplasm)

189. 2-dimethylallyl-(6aS,11aS)-3,6a,9-trihydroxypterocarpan,NADPH:oxygen
   H+ + O2 + NADPH + Glyceocarpin <=> 2 H2O + NADP+ + Glyceollin III  (periplasm)

190. dimethylallyl-diphosphate:(6aS,11aS)-3,6a,9-trihydroxypterocarpan
   dmpp + (-)-Glycinol <=> Diphosphate + 4-Dimethylallylglycinol  (periplasm)

191. 4-dimethylallyl-(6aS,11aS)-3,6a,9-trihydroxypterocarpan,NADPH:oxygen
   H+ + O2 + NADPH + 4-Dimethylallylglycinol <=> 2 H2O + NADP+ + Glyceollin  (periplasm)

192. liquiritigenin,NADPH:oxygen oxidoreductase (isoflavanone-forming)
   H+ + O2 + NADPH + Liquiritigenin <=> H2O + NADP+ + 2,7,4'-Trihydroxyisoflavanone  (periplasm)

193. 2,7,4'-trihydroxyisoflavanone hydro-lyase (daidzein-forming)
   2,7,4'-Trihydroxyisoflavanone <=> H2O + Daidzein  (periplasm)

194. rxn07539
   Daidzein <=> Anhydroglycinol  (periplasm)

195. rxn07540
   Anhydroglycinol <=> Coumestrol  (periplasm)

196. naringenin,NADPH:oxygen oxidoreductase (isoflavanone-forming)
   H+ + O2 + NADPH + Naringenin <=> H2O + NADP+ + 2-Hydroxy-2,3-dihydrogenistein  (periplasm)

197. 2-hydroxy-2,3-dihydrogenistein hydro-lyase (genistein-forming)
   2-Hydroxy-2,3-dihydrogenistein <=> H2O + Genistein  (periplasm)

198. formononetin,NADPH:oxygen oxidoreductase (2'-hydroxylating)
   H+ + O2 + NADPH + Genistein <=> H2O + NADP+ + 2'-Hydroxygenistein  (periplasm)

Subsystem: Isoflavonoid biosynthesis